alpha-Linolenic acid metabolism in Fructilactobacillus fructivorans
Subsystem of Lactobacillus fructivorans KCTC 3543 (Tjmoutinho/Lactobacillus), a genome-scale metabolic model of Fructilactobacillus fructivorans. It holds 3 reactions and 1 gene.
The model file names no subsystems; reactions are grouped by the subsystem or pathway that their identifiers have in BiGG, VMH, KEGG or MetaCyc, so a group may be only a fragment of its pathway.

1. rxn07680, EC 1.1.1.211, 1.1.1.35
   NAD + 3-Hydroxy-OPC8-CoA ⇌ NADH + H+ + 3-Oxo-OPC8-CoA  (cytosol)
   Genes: 941770_._3_._peg_._524

2. rxn07688, EC 1.1.1.211, 1.1.1.35
   NAD + 3-Hydroxy-OPC4-CoA ⇌ NADH + H+ + 3-Oxo-OPC4-CoA  (cytosol)
   Genes: 941770_._3_._peg_._524

3. rxn07684, EC 1.1.1.211, 1.1.1.35
   NAD + 3-Hydroxy-OPC6-CoA ⇌ NADH + H+ + 3-Oxo-OPC6-CoA  (cytosol)
   Genes: 941770_._3_._peg_._524